TBE6-bin-01_model_KBase_model (celawson87/reverseEcology): Tryptophan metabolism
Organism: an organism or community that the file does not name
9 reactions and 7 genes.
The model file names no subsystems; reactions are grouped by the subsystem or pathway that their identifiers have in BiGG, VMH, KEGG or MetaCyc, so a group may be only a fragment of its pathway.

1. 5-Hydroxykynurenamine decarboxy-lyase (rxn03360_c0), EC 4.1.1.28
   CO2 + 5-Hydroxykynurenamine ⇌ H+ + 5-Hydroxykynurenine  (cytosol_0)
   Genes: TBE6-bin-01.genome.CDS.2629 or TBE6-bin-01.genome.CDS.1251

2. 3-Hydroxy-L-kynurenine hydrolase (rxn01930_c0), EC 3.7.1.3
   H2O + 3-Hydroxy-L-kynurenine → L-Alanine + H+ + 3-Hydroxyanthranilate  (cytosol_0)
   Genes: TBE6-bin-01.genome.CDS.1709

3. Hydorogen-peroxide:hydrogen-peroxide oxidoreductase (rxn11962_c0), EC 1.11.1.21, 1.11.1.6
   4 O2 + 2 3-Hydroxyanthranilate ⇌ 2 H2O2 + 2 H+ + 2 O2- + Cinnavalininate  (cytosol_0)
   Genes: TBE6-bin-01.genome.CDS.2623

4. L-Tryptophan decarboxy-lyase (rxn00484_c0), EC 4.1.1.105, 4.1.1.28
   L-Tryptophan + H+ → CO2 + Tryptamine  (cytosol_0)
   Genes: ((TBE6-bin-01.genome.CDS.1686)) or ((TBE6-bin-01.genome.CDS.2629 or TBE6-bin-01.genome.CDS.1251))

5. rxn03366 (rxn03366_c0), EC 1.2.1.-
   H2O + NADP + 5-(2'-Formylethyl)-4,6-dihydroxypicolinate ⇌ NADPH + 2 H+ + 5-(2'-Carboxyethyl)-4,6-dihydroxypicolinate  (cytosol_0)
   Genes: TBE6-bin-01.genome.CDS.2374

6. rxn03365 (rxn03365_c0), EC 1.2.1.-
   H2O + NAD + 5-(2'-Formylethyl)-4,6-dihydroxypicolinate ⇌ NADH + 2 H+ + 5-(2'-Carboxyethyl)-4,6-dihydroxypicolinate  (cytosol_0)
   Genes: TBE6-bin-01.genome.CDS.2374

7. 3 indol 3 ylpyruvate carboxy lyase 2 indol 3 ylacetaldehyde forming (rxn01450_c0), EC 4.1.1.43, 4.1.1.74
   H+ + Indolepyruvate → CO2 + Indoleacetaldehyde  (cytosol_0)
   Genes: TBE6-bin-01.genome.CDS.1686

8. 5-Hydroxy-L-tryptophan decarboxy-lyase (rxn01948_c0), EC 4.1.1.28
   H+ + 5-Hydroxy-L-tryptophan ⇌ CO2 + Serotonin  (cytosol_0)
   Genes: TBE6-bin-01.genome.CDS.2629 or TBE6-bin-01.genome.CDS.1251

9. L-tryptophan:oxygen 2,3-oxidoreductase (decyclizing) (rxn00478_c0), EC 1.13.11.11, 1.13.11.52
   O2 + L-Tryptophan → N-Formylkynurenine  (cytosol_0)
   Genes: ((TBE6-bin-01.genome.CDS.1708)) or ((TBE6-bin-01.genome.CDS.1708))